Polyketide sugar unit biosynthesis - Methylorubrum extorquens PA1
KEGG pathway mex00523
Organism: Methylorubrum extorquens PA1 (Prokaryotes > Bacteria > Alphaproteobacteria > Methylorubrum)
Genes are placed on KEGG's reference pathway by orthology. The organism may not use every step.
Class: Metabolism > Metabolism of terpenoids and polyketides

[dTDP-L-Rha biosynthesis, Glc-1P => dTDP-L-Rha (module M00793, complete in this genome)]
(1) D-Glucose 1-phosphate => dTDP-glucose. dTTP + D-Glucose 1-phosphate <=> Diphosphate + dTDP-glucose (R02328, EC 2.7.7.24). Catalysed by glucose-1-phosphate thymidylyltransferase: Mext_2395, Mext_3693.
(2) dTDP-glucose => dTDP-4-oxo-6-deoxy-D-glucose. dTDP-glucose <=> dTDP-4-oxo-6-deoxy-D-glucose + H2O (R06513, EC 4.2.1.46). Catalysed by dTDP-glucose 4,6-dehydratase: Mext_2393, Mext_3691.
(3) dTDP-4-oxo-6-deoxy-D-glucose <=> dTDP-4-dehydro-beta-L-rhamnose (R06514, EC 5.1.3.13). Catalysed by dTDP-4-dehydrorhamnose 3,5-epimerase: Mext_2392, Mext_0849, Mext_3690.
(4) dTDP-4-dehydro-beta-L-rhamnose => dTDP-L-rhamnose. dTDP-L-rhamnose + NADP+ <=> dTDP-4-dehydro-beta-L-rhamnose + NADPH + H+ (R02777, EC 1.1.1.133). Catalysed by dTDP-4-dehydrorhamnose reductase: Mext_2394, Mext_3692, Mext_3714.

[Further reactions]
* dTDP-6-deoxy-beta-L-talose <=> dTDP-L-rhamnose (R10279, EC 5.1.3.25). Catalysed by dTDP-L-rhamnose 4-epimerase: Mext_0511, Mext_0251, Mext_0850.

[Compounds on the reference map, across all species]
D-Glucose 1-phosphate; dTDP-4-dehydro-beta-L-rhamnose; dTDP-glucose; dTDP-6-deoxy-beta-L-talose; dTDP-L-rhamnose; dTDP-4-amino-4,6-dideoxy-D-glucose; dTDP-D-glucuronate; dTDP-3,4-dioxo-2,6-dideoxy-D-glucose; dTDP-D-fucose; dTDP-4-dimethylamino-4,6-dideoxy-5-C-methyl-D-allose; dTDP-4-oxo-5-C-methyl-L-rhamnose; dTDP-4-amino-4,6-dideoxy-5-C-methyl-D-allose; dTDP-4-oxo-6-deoxy-D-glucose; dTDP-3-oxo-6-deoxy-D-glucose; dTDP-3-oxo-4,6-dideoxy-D-glucose; dTDP-3-amino-3,4,6-trideoxy-D-glucose; dTDP-D-desosamine; dTDP-6-deoxy-D-allose; dTDP-3-methyl-4-oxo-2,6-dideoxy-L-allose; dTDP-L-mycarose; Maltol; dTDP-L-megosamine; dTDP-L-olivose; dTDP-L-oleandrose; dTDP-4-oxo-2,6-dideoxy-D-glucose; dTDP-3-amino-3,6-dideoxy-D-glucose; dTDP-4-oxo-6-deoxy-D-allose; dTDP-4-oxo-2,6-dideoxy-L-mannose; dTDP-4-oxo-2,6-dideoxy-D-allose; dTDP-D-mycaminose; dTDP-3-amino-2,3,6-trideoxy-4-keto-D-glucose; dTDP-5-dimethyl-L-lyxose; dTDP-3-oxo-2,6-dideoxy-D-glucose; dTDP-2,6-dideoxy-D-kanosamine; dTDP-D-angolosamine; dTDP-4-oxo-2,3,6-trideoxy-D-glucose; dTDP-4-amino-2,3,4,6-tetradeoxy-D-glucose; dTDP-D-forosamine; dTDP-3-methyl-4-oxo-2,6-dideoxy-D-glucose; dTDP-3-amino-3,6-dideoxy-alpha-D-galactopyranose; dTDP-3-dimethylamino-3,6-dideoxy-alpha-D-galactopyranose; dTDP-3-dehydro-6-deoxy-alpha-D-galactopyranose; dTDP-3-acetamido-3,6-dideoxy-alpha-D-galactopyranose; dTDP-alpha-D-fucofuranose; dTDP-3-O-methyl-4-oxo-2,6-dideoxy-L-mannose; dTDP-3-N,N-dimethylamino-2,3,6-trideoxy-4-keto-D-glucose; dTDP-3-N,N-dimethylamino-4-oxo-2,3,6-trideoxy-L-allose; dTDP-4-hydroxyamino-4,6-dideoxy-alpha-D-glucose; dTDP-4-deoxy-4-thio-alpha-D-digitoxose; dTDP-3-O-methyl-beta-L-rhamnose; dTDP-4-oxo-alpha-D-xylose; dTDP-4-oxo-2-deoxy-alpha-D-pentos-2-ene; dTDP-4-oxo-2-deoxy-beta-L-xylose; dTDP-4-amino-2,4-dideoxy-beta-L-xylose; dTDP-4-methylamino-2,4-dideoxy-beta-L-xylose; dTDP-4-ethylamino-3-O-methyl-2,4-dideoxy-L-threo-pentopyranose; dTDP-3-methyl-4-oxo-alpha-D-ribopyranose; dTDP-madurosamine

[Modules complete in this genome]
* dTDP-L-Rha biosynthesis, Glc-1P => dTDP-L-Rha (M00793)

[Related pathways]
* Novobiocin biosynthesis; Amino sugar and nucleotide sugar metabolism; Streptomycin biosynthesis
